AGORA2 Clostridium beijerinckii NCIMB 8052: Fructose and mannose metabolism
Organism: Clostridium beijerinckii NCIMB 8052
15 reactions and 20 genes.

reaction | equation | compartment | EC | gene rule | PMID
D-Fructose 1-Phosphate D-Glyceraldehyde-3-Phosphate-Lyase | D-Fructose 1-phosphate ⇌ Dihydroxyacetone phosphate + D-Glyceraldehyde | cytosol | 4.1.2.13 | g.689.peg.1589 | -
Rhamnulose-1-phosphate aldolase | L-Rhamnulose 1-phosphate ⇌ Dihydroxyacetone phosphate + (S)-lactaldehyde | cytosol | 4.1.2.19 | g.689.peg.4500 | -
Triokinase | ATP + D-Glyceraldehyde → ADP + Glyceraldehyde 3-phosphate + H+ | cytosol | 2.7.1.28 | g.689.peg.4542 | -
Fucokinase | ATP + L-fucose → ADP + L-Fucose 1-phosphate + H+ | cytosol | 2.7.1.52 | g.689.peg.1153 | -
Hexokinase (D-Mannose:ATP) | ATP + D-Mannose → ADP + H+ + D-Mannose 6-phosphate | cytosol | 2.7.1.1, 2.7.1.7 | - | -
Mannose-6-Phosphate Isomerase | D-Mannose 6-phosphate ⇌ D-Fructose 6-phosphate | cytosol | 5.3.1.8 | g.689.peg.2736 or g.689.peg.904 or g.689.peg.2450 or g.689.peg.2828 | -
mannitol-1-phosphate 5-dehydrogenase | D-Mannitol 1-phosphate + NAD+ ⇌ D-Fructose 6-phosphate + H+ + NADH | cytosol | 1.1.1.17 | (g.689.peg.1752 or g.689.peg.4763) or (g.689.peg.1752 or g.689.peg.4763) | -
sorbitol-6-phosphate dehydrogenase | NAD+ + D-Sorbitol 6-phosphate ⇌ D-Fructose 6-phosphate + H+ + NADH | cytosol | 1.1.1.140 | g.689.peg.2730 or g.689.peg.2730 | -
Phosphomannomutase | D-Mannose 1-phosphate ⇌ D-Mannose 6-phosphate | cytosol | 5.4.2.8 | g.689.peg.390 | -
mannose-1-phosphate guanylyltransferase | GTP + H+ + D-Mannose 1-phosphate → GDP-alpha-D-mannose(2-) + Diphosphate | cytosol | 2.7.7.13 | g.689.peg.2921 or g.689.peg.2921 | -
Alpha-galactosidase (EC 3.2.1.22) | H2O + mannotriose (beta-1,4) ⇌ D-Galactose + Melibiose | cytosol | 3.2.1.22 | g.689.peg.4819 or g.689.peg.4391 or g.689.peg.3045 | -
L-rhamnose isomerase | L-Rhamnose ⇌ L-Rhamnulose | cytosol | 5.3.1.14 | g.689.peg.4896 or g.689.peg.4896 | -
rhamnulokinase | ATP + L-Rhamnulose → ADP + H+ + L-Rhamnulose 1-phosphate | cytosol | 2.7.1.5 | g.689.peg.3059 | -
xylose isomerase | D-glucose ⇌ D-Fructose | cytosol | 5.3.1.5 | g.689.peg.1225 or g.689.peg.2846 | -
Hexokinase (D-Fructose:ATP) | ATP + D-Fructose → ADP + D-Fructose 6-phosphate + H+ | cytosol | 2.7.1.1, 2.7.1.4 | - | -

Genes: g.689.peg.1589, g.689.peg.1153, g.689.peg.1752, g.689.peg.4763, g.689.peg.2921, g.689.peg.2736, g.689.peg.904, g.689.peg.2450, g.689.peg.2828, g.689.peg.4819, g.689.peg.4391, g.689.peg.3045, g.689.peg.390, g.689.peg.4896, g.689.peg.3059, g.689.peg.4500, g.689.peg.2730, g.689.peg.4542, g.689.peg.1225, g.689.peg.2846